One subsystem of 1739422.0 (lanl/friendlyNets), a genome-scale metabolic model of Streptococcus sp. HMSC065C01: 3 reactions and 4 genes.
The model file names no subsystems; reactions are grouped by the subsystem or pathway that their identifiers have in BiGG, VMH, KEGG or MetaCyc, so a group may be only a fragment of its pathway.

- L-Sorbose + Protein N-pros-phosphohistidine <-> L-Sorbose 1P + Protein histidine in the cytosol. Protein-N(pai)-phosphohistidine:sugar N(pai)-phosphotransferase (EC 2.7.1.69), encoded by WP_048789380.1.
- ATP + D-fructose-1-phosphate -> ADP + H+ + D-fructose-1,6-bisphosphate in the cytosol. ATP:D-fructose-1-phosphate 6-phosphotransferase (EC 2.7.1.56), encoded by WP_049492002.1 and WP_070594851.1.
- D-fructose-1-phosphate <-> D-Glyceraldehyde + Glycerone-phosphate in the cytosol. D-Fructose 1-phosphate D-glyceraldehyde-3-phosphate-lyase (EC 4.1.2.13), encoded by WP_003004573.1.

Subsystem: Fructose and mannose metabolism